Pathway: Benzoate degradation - Pseudomonas aeruginosa B136-33
KEGG pathway psg00362
Organism: Pseudomonas aeruginosa B136-33 (Prokaryotes > Bacteria > other Gammaproteobacteria > Pseudomonas)
Genes are placed on KEGG's reference pathway by orthology. The organism may not use every step.
Class: Metabolism > Xenobiotics biodegradation and metabolism

## Catechol ortho-cleavage, catechol => 3-oxoadipate (module M00568, complete in this genome)
1. Catechol => cis,cis-Muconate. Catechol + Oxygen <=> cis,cis-Muconate (R00817, EC 1.13.11.1). Catalysed by catechol 1,2-dioxygenase: G655_12495.
2. cis,cis-Muconate <=> (S)-5-Oxo-2,5-dihydrofuran-2-acetate (R06989, EC 5.5.1.1). Catalysed by muconate cycloisomerase: G655_12485.
3. (S)-5-Oxo-2,5-dihydrofuran-2-acetate <=> 2-Oxo-2,3-dihydrofuran-5-acetate (R06990, EC 5.3.3.4). Catalysed by muconolactone D-isomerase: G655_12490.
4. 2-Oxo-2,3-dihydrofuran-5-acetate => 3-Oxoadipate. 2-Oxo-2,3-dihydrofuran-5-acetate + H2O <=> 3-Oxoadipate (R02991, EC 3.1.1.24). Catalysed by 3-oxoadipate enol-lactonase: G655_01140, G655_02435, G655_08670.

## Further reactions
- Cyclohexane-1-carboxylate => trans-4-Hydroxycyclohexanecarboxylate. Cyclohexane-1-carboxylate + 2 Reduced ferredoxin + Oxygen + 2 H+ <=> trans-4-Hydroxycyclohexanecarboxylate + 2 Oxidized ferredoxin + H2O (R13327, EC 1.14.15.40). Catalysed by ferredoxin, 2Fe-2S: G655_05660.
- 3-Oxoadipyl-CoA => Succinyl-CoA + Acetyl-CoA. Succinyl-CoA + Acetyl-CoA <=> CoA + 3-Oxoadipyl-CoA (R00829, EC 2.3.1.16, 2.3.1.174). Catalysed by acetyl-CoA acyltransferase: G655_07445, fadA (G655_09720), G655_10095; 3-oxoadipyl-CoA thiolase: G655_01125.
- 3,4-Dihydroxybenzoate => 3-Carboxy-cis,cis-muconate. 3,4-Dihydroxybenzoate + Oxygen <=> 3-Carboxy-cis,cis-muconate (R01631, EC 1.13.11.3). Catalysed by protocatechuate 3,4-dioxygenase, alpha subunit: G655_00785; protocatechuate 3,4-dioxygenase, beta subunit: G655_00780.
- 3-Carboxy-cis,cis-muconate => 2-Carboxy-2,5-dihydro-5-oxofuran-2-acetate. 2-Carboxy-2,5-dihydro-5-oxofuran-2-acetate <=> 3-Carboxy-cis,cis-muconate (R03307, EC 5.5.1.2). Catalysed by 3-carboxy-cis,cis-muconate cycloisomerase: G655_01135.
- 2-Carboxy-2,5-dihydro-5-oxofuran-2-acetate <=> 2-Oxo-2,3-dihydrofuran-5-acetate. 2-Carboxy-2,5-dihydro-5-oxofuran-2-acetate <=> 2-Oxo-2,3-dihydrofuran-5-acetate + CO2 (R03470, EC 4.1.1.44). Catalysed by 4-carboxymuconolactone decarboxylase: G655_01145, G655_23065.
- 4-Hydroxybenzoate <=> 3,4-Dihydroxybenzoate. 4-Hydroxybenzoate + Oxygen + NADPH + H+ <=> 3,4-Dihydroxybenzoate + NADP+ + H2O (R01298, EC 1.14.13.2). Catalysed by p-hydroxybenzoate 3-monooxygenase: G655_01225.
- 4-Hydroxybenzoyl-CoA => 4-Hydroxybenzoate. 4-Hydroxybenzoyl-CoA + H2O <=> 4-Hydroxybenzoate + CoA (R01301, EC 3.1.2.23). Catalysed by 4-hydroxybenzoyl-CoA thioesterase: G655_20505.
- 3-Hydroxypimeloyl-CoA => 3-Oxopimeloyl-CoA. 3-Hydroxypimeloyl-CoA + NAD+ <=> 3-Oxopimeloyl-CoA + NADH + H+ (R05305, EC 1.1.1.35). Catalysed by 3-hydroxyacyl-CoA dehydrogenase / enoyl-CoA hydratase / 3-hydroxybutyryl-CoA epimerase: G655_16485; 3-hydroxyacyl-CoA dehydrogenase / enoyl-CoA hydratase / 3-hydroxybutyryl-CoA epimerase / enoyl-CoA isomerase: fadB (G655_09715).
- 3-Oxopimeloyl-CoA => Glutaryl-CoA. 3-Oxopimeloyl-CoA + CoA <=> Glutaryl-CoA + Acetyl-CoA (R05586, EC 2.3.1.16). Catalysed by acetyl-CoA acyltransferase: G655_07445, fadA, G655_10095.
- Glutaryl-CoA => Crotonoyl-CoA. Glutaryl-CoA + Electron-transferring flavoprotein <=> Crotonoyl-CoA + Reduced electron-transferring flavoprotein + CO2 (R02488, EC 1.3.8.6). Catalysed by glutaryl-CoA dehydrogenase: G655_02265.
- Crotonoyl-CoA => (S)-3-Hydroxybutanoyl-CoA. (S)-3-Hydroxybutanoyl-CoA <=> Crotonoyl-CoA + H2O (R03026, EC 4.2.1.17). Catalysed by enoyl-CoA hydratase: G655_06840, G655_17065; 3-hydroxyacyl-CoA dehydrogenase / enoyl-CoA hydratase / 3-hydroxybutyryl-CoA epimerase: G655_16485; 3-hydroxyacyl-CoA dehydrogenase / enoyl-CoA hydratase / 3-hydroxybutyryl-CoA epimerase / enoyl-CoA isomerase: fadB.
- (S)-3-Hydroxybutanoyl-CoA => Acetoacetyl-CoA. (S)-3-Hydroxybutanoyl-CoA + NADP+ <=> Acetoacetyl-CoA + NADPH + H+ (R01976, EC 1.1.1.157). Catalysed by 3-hydroxybutyryl-CoA dehydrogenase: G655_06845, G655_17070.
- Acetoacetyl-CoA => Acetyl-CoA. 2 Acetyl-CoA <=> CoA + Acetoacetyl-CoA (R00238, EC 2.3.1.16, 2.3.1.9). Catalysed by acetyl-CoA C-acetyltransferase: G655_05055, G655_12250, G655_15100, G655_16490, G655_25210; acetyl-CoA acyltransferase: G655_07445, fadA, G655_10095.
- Benzoate => (1R,6S)-1,6-Dihydroxycyclohexa-2,4-diene-1-carboxylate. Benzoate + NADH + H+ + Oxygen <=> (1R,6S)-1,6-Dihydroxycyclohexa-2,4-diene-1-carboxylate + NAD+ (R05621, EC 1.14.12.10). Catalysed by benzoate/toluate 1,2-dioxygenase subunit alpha: G655_12435; benzoate/toluate 1,2-dioxygenase subunit beta: G655_12440; benzoate/toluate 1,2-dioxygenase reductase component: G655_12445.
- (1R,6S)-1,6-Dihydroxycyclohexa-2,4-diene-1-carboxylate => Catechol. (1R,6S)-1,6-Dihydroxycyclohexa-2,4-diene-1-carboxylate + NAD+ <=> Catechol + NADH + CO2 + H+ (R00813, EC 1.3.1.25). Catalysed by dihydroxycyclohexadiene carboxylate dehydrogenase: benD (G655_12450).
- Benzoate => (1R,6S)-1,6-Dihydroxycyclohexa-2,4-diene-1-carboxylate. Benzoate + NADPH + H+ + Oxygen <=> (1R,6S)-1,6-Dihydroxycyclohexa-2,4-diene-1-carboxylate + NADP+ (R05622, EC 1.14.12.10). Catalysed by benzoate/toluate 1,2-dioxygenase subunit alpha: G655_12435; benzoate/toluate 1,2-dioxygenase subunit beta: G655_12440; benzoate/toluate 1,2-dioxygenase reductase component: G655_12445.

## Modules complete in this genome
- Benzoate degradation, benzoate => catechol / methylbenzoate => methylcatechol (M00551)
- Catechol ortho-cleavage, catechol => 3-oxoadipate (M00568)
